Toluene degradation in Cupriavidus necator (strain ATCC 43291 / DSM 13513 / N-1)
Subsystem of Path2Models BMID000000140972, a genome-scale metabolic model of Cupriavidus necator (strain ATCC 43291 / DSM 13513 / N-1). It holds 22 reactions and 52 genes.
The model assigns no subsystems; reactions are grouped by the KEGG pathway of their KEGG reaction, so a group may be only a fragment of its pathway. Arrows are two-way because the pipeline did not curate directions.

1. R05599, EC 4.2.1.-
   H2O + (E)-2-benzylidenesuccinyl-CoA(5-) <-> 2-carboxymethyl-3-hydroxyphenylpropionyl-CoA  (intracellular)
   Genes: CNE_RS37290 or MetaCyc_GH0Z_6333_MONOMER or MetaCyc_GH0Z_6547_MONOMER or MetaCyc_GH0Z_7561_MONOMER or MetaCyc_GH0Z_2197_MONOMER or MetaCyc_GH0Z_2368_MONOMER or MetaCyc_GH0Z_2702_MONOMER

2. 4-Methylmuconolactone lyase (decyclizing), EC 5.5.1.1, 5.5.1.7
   H(+) + 3-methyl-cis,cis-muconate <-> 4-carboxylatomethyl-4-methylbut-2-en-1,4-olide(1-)  (intracellular)
   Genes: CNE_RS09430 or CNE_RS20455

3. 4-Carboxymethyl-4-methylbut-2-en-1,4-olide methylmutase, EC 5.4.99.14
   4-carboxylatomethyl-3-methylbut-2-en-1,4-olide(1-) <-> 4-carboxylatomethyl-4-methylbut-2-en-1,4-olide(1-)  (intracellular)
   Genes: MetaCyc_GH0Z_6434_MONOMER

4. 4-Methylcatechol:oxygen 1,2-oxidoreductase(decyclizing), EC 1.13.11.1
   2 H(+) + 3-methyl-cis,cis-muconate <-> dioxygen + 4-methylcatechol  (intracellular)
   Genes: CNE_RS08590 or catA or CNE_RS26570 or catA or CNE_RS36755 or CNE_RS37890

5. toluene,NADH:oxygen oxidoreductase (1,2-hydroxylating), EC 1.14.12.11
   H(+) + NADH(2-) + dioxygen + toluene <-> toluene-cis-1,2-dihydrodiol + NAD(+)  (intracellular)
   Genes: CNE_RS07970 or CNE_RS07975 or CNE_RS21775 or CNE_RS25465 or CNE_BB1p02290 or CNE_RS40350

6. 3-hydroxybenzaldehyde:NAD+ oxidoreductase, EC 1.2.1.28, 1.2.1.64
   H2O + 3-hydroxybenzaldehyde + NAD(+) <-> H(+) + H(+) + NADH(2-) + 3-hydroxybenzoate  (intracellular)
   Genes: CNE_RS05140

7. 3-hydroxybenzaldehyde:NADP+ oxidoreductase, EC 1.2.1.7
   H2O + 3-hydroxybenzaldehyde + NADP(+) <-> 2 H(+) + NADPH + 3-hydroxybenzoate  (intracellular)
   Genes: CNE_RS05140

8. Benzaldehyde:NAD+ oxidoreductase, EC 1.17.1.4, 1.2.1.21, 1.2.1.24, 1.2.1.28, 1.2.1.29, 1.2.1.3, 1.2.1.36, 1.2.1.39, 1.2.1.5, 1.2.1.64, 1.5.1.12
   H2O + benzaldehyde + NAD(+) <-> 2 H(+) + NADH(2-) + benzoate  (intracellular)
   Genes: CNE_RS05140 or MetaCyc_GH0Z_1058_MONOMER

9. benzaldehyde:NADP+ oxidoreductase, EC 1.2.1.28, 1.2.1.5, 1.2.1.7
   H2O + benzaldehyde + NADP(+) <-> 2 H(+) + benzoate + NADPH  (intracellular)
   Genes: CNE_RS05140 or MetaCyc_GH0Z_1058_MONOMER

10. Aromatic alcohol:NAD+ oxidoreductase, EC 1.1.1.1, 1.1.1.245, 1.1.1.90
   H(+) + NADH(2-) + benzaldehyde <-> benzyl alcohol + NAD(+)  (intracellular)
   Genes: CNE_RS34170 or CNE_RS34375 or MetaCyc_GH0Z_7031_MONOMER or MetaCyc_GH0Z_7076_MONOMER

11. toluene, ferredoxin:oxygen oxidoreductase, EC 1.14.13.-, 1.14.15.-
   reduced ferredoxin + dioxygen + toluene <-> oxidized ferredoxin + H2O + benzyl alcohol  (intracellular)
   Genes: CNE_RS35800 or CNE_RS35805 or CNE_RS35810 or CNE_RS35815 or CNE_RS35820 or CNE_RS35825

12. 4-hydroxybenzaldehyde:NAD+ oxidoreductase, EC 1.17.1.4, 1.2.1.28, 1.2.1.64, 1.2.1.67
   H2O + 4-hydroxybenzaldehyde + NAD(+) <-> 2 H(+) + NADH(2-) + 4-hydroxybenzoate  (intracellular)
   Genes: CNE_RS05140

13. 4-Hydroxybenzaldehyde:NADP+ oxidoreductase, EC 1.2.1.-, 1.2.1.64, 1.2.1.7
   H2O + NADP(+) + 4-hydroxybenzaldehyde <-> 2 H(+) + 4-hydroxybenzoate + NADPH  (intracellular)
   Genes: CNE_RS05140

14. Toluene,NADPH:oxogen oxidoreductase (2-hydroxylating), EC 1.14.13.-
   H2O + NADP(+) + o-cresol <-> H(+) + dioxygen + NADPH + toluene  (intracellular)
   Genes: CNE_RS20470 or CNE_RS20475 or CNE_RS20480 or CNE_RS20485 or CNE_RS20490 or CNE_RS20495

15. o-Cresol,NADPH:oxogen oxidoreductase (2-hydroxylating), EC 1.14.13.-
   H(+) + dioxygen + o-cresol + NADPH <-> 3-methylcatechol + H2O + NADP(+)  (intracellular)
   Genes: CNE_RS20470 or CNE_RS20475 or CNE_RS20480 or CNE_RS20485 or CNE_RS20490 or CNE_RS20495

16. Toluene,NADPH:oxogen oxidoreductase (3-hydroxylating), EC 1.14.13.-
   H2O + 3-phenylphenol + NADP(+) <-> H(+) + dioxygen + NADPH + toluene  (intracellular)
   Genes: CNE_RS35800 or CNE_RS35805 or CNE_RS35810 or CNE_RS35815 or CNE_RS35820 or CNE_RS35825 or tolQ

17. R05666
   toluene <-> 4-methylphenol  (intracellular)
   Genes: CNE_RS35800 or CNE_RS35805 or CNE_RS35810 or CNE_RS35815 or CNE_RS35820 or CNE_RS35825

18. dienelactone hydrolase, EC 3.1.1.45
   H2O + 3-Chloro-2-methyldienelactone <-> H(+) + 3-chloro-2-methyl-maleylacetate  (intracellular)
   Genes: CNE_RS10320 or CNE_RS12825 or CNE_RS16765 or CNE_RS18905 or CNE_RS33205

19. dienelactone hydrolase, EC 3.1.1.-, 3.1.1.45
   H2O + 2-chloro-5-methyl-dienelactone <-> H(+) + 2-chloro-5-methyl-maleylacetate  (intracellular)
   Genes: CNE_RS10320 or CNE_RS12825 or CNE_RS16765 or CNE_RS18905 or CNE_RS33205

20. muconate cycloisomerase, EC 5.5.1.1
   H(+) + 3-methyl-cis,cis-muconate <-> 4-carboxylatomethyl-3-methylbut-2-en-1,4-olide(1-)  (intracellular)
   Genes: CNE_RS09430 or CNE_RS20455

21. 3-methyl-5-oxo-2,5-dihydrofuran-2-acetate delta3-delat2-isomerase, EC 5.3.3.-, 5.3.3.4, 5.5.1.-
   4-carboxylatomethyl-3-methylbut-2-en-1,4-olide(1-) <-> 4-methyl-3-oxoadipate-enol-lactone  (intracellular)
   Genes: MetaCyc_GH0Z_6433_MONOMER or MetaCyc_GH0Z_1937_MONOMER or MetaCyc_GH0Z_5272_MONOMER

22. R09226, EC 3.1.1.-, 3.1.1.24
   H2O + 4-methyl-3-oxoadipate-enol-lactone <-> H(+) + 4-methyl-3-oxoadipate  (intracellular)
   Genes: MetaCyc_GH0Z_138_MONOMER or MetaCyc_GH0Z_1938_MONOMER or MetaCyc_GH0Z_5271_MONOMER or MetaCyc_GH0Z_5939_MONOMER

Genes: CNE_RS05140, CNE_RS07970, CNE_RS07975, CNE_RS21775, CNE_RS25465, CNE_BB1p02290, CNE_RS40350, MetaCyc_GH0Z_1058_MONOMER, CNE_RS34170, CNE_RS34375, MetaCyc_GH0Z_7031_MONOMER, MetaCyc_GH0Z_7076_MONOMER, CNE_RS37290, MetaCyc_GH0Z_6333_MONOMER, MetaCyc_GH0Z_6547_MONOMER, MetaCyc_GH0Z_7561_MONOMER, MetaCyc_GH0Z_2197_MONOMER, MetaCyc_GH0Z_2368_MONOMER, MetaCyc_GH0Z_2702_MONOMER, CNE_RS09430, CNE_RS20455, CNE_RS08590, catA, CNE_RS26570, CNE_RS36755, CNE_RS37890, CNE_RS10320, CNE_RS12825, CNE_RS16765, CNE_RS18905, CNE_RS33205, CNE_RS20470, CNE_RS20475, CNE_RS20480, CNE_RS20485, CNE_RS20490, CNE_RS20495, CNE_RS35800, CNE_RS35805, CNE_RS35810, CNE_RS35815, CNE_RS35820, CNE_RS35825, tolQ, MetaCyc_GH0Z_6433_MONOMER, MetaCyc_GH0Z_1937_MONOMER, MetaCyc_GH0Z_5272_MONOMER, MetaCyc_GH0Z_138_MONOMER, MetaCyc_GH0Z_1938_MONOMER, MetaCyc_GH0Z_5271_MONOMER, MetaCyc_GH0Z_5939_MONOMER, MetaCyc_GH0Z_6434_MONOMER